A KEGG organism pathway
Organism: Brevundimonas mediterranea (Prokaryotes > Bacteria > Alphaproteobacteria > Brevundimonas) (part 2 of 7)
Derived from the reference map by orthology, which does not show that the pathway is active here.

Reaction sequence 7:
4. 5-(5-Phospho-D-ribosylaminoformimino)-1-(5-phosphoribosyl)-imidazole-4-carboxamide <=> N-(5'-Phospho-D-1'-ribulosylformimino)-5-amino-1-(5''-phospho-D-ribosyl)-4-imidazolecarboxamide (R04640, EC 5.3.1.16). Catalysed by phosphoribosylformimino-5-aminoimidazole carboxamide ribotide isomerase: hisA (GYM46_05135).
5. N-(5'-Phospho-D-1'-ribulosylformimino)-5-amino-1-(5''-phospho-D-ribosyl)-4-imidazolecarboxamide <=> D-erythro-1-(Imidazol-4-yl)glycerol 3-phosphate. N-(5'-Phospho-D-1'-ribulosylformimino)-5-amino-1-(5''-phospho-D-ribosyl)-4-imidazolecarboxamide + L-Glutamine <=> D-erythro-1-(Imidazol-4-yl)glycerol 3-phosphate + 1-(5'-Phosphoribosyl)-5-amino-4-imidazolecarboxamide + L-Glutamate (R04558, EC 4.3.2.10). Catalysed by imidazole glycerol-phosphate synthase subunit HisF: hisF (GYM46_05140); imidazole glycerol-phosphate synthase subunit HisH: hisH (GYM46_05130).
6. D-erythro-1-(Imidazol-4-yl)glycerol 3-phosphate <=> 3-(Imidazol-4-yl)-2-oxopropyl phosphate. D-erythro-1-(Imidazol-4-yl)glycerol 3-phosphate <=> 3-(Imidazol-4-yl)-2-oxopropyl phosphate + H2O (R03457, EC 4.2.1.19). Catalysed by imidazoleglycerol-phosphate dehydratase / histidinol-phosphatase: hisB (GYM46_05125).
7. 3-(Imidazol-4-yl)-2-oxopropyl phosphate <=> L-Histidinol phosphate. L-Histidinol phosphate + 2-Oxoglutarate <=> 3-(Imidazol-4-yl)-2-oxopropyl phosphate + L-Glutamate (R03243, EC 2.6.1.9). Catalysed by histidinol-phosphate aminotransferase: GYM46_06000.
8. L-Histidinol phosphate <=> L-Histidinol. L-Histidinol phosphate + H2O <=> L-Histidinol + Orthophosphate (R03013, EC 3.1.3.15). Catalysed by imidazoleglycerol-phosphate dehydratase / histidinol-phosphatase: hisB.
9. L-Histidinol <=> L-Histidinal. L-Histidinol + NAD+ <=> L-Histidinal + NADH + H+ (R03012, EC 1.1.1.23). Catalysed by histidinol dehydrogenase: hisD (GYM46_05120).
10. L-Histidinal <=> L-Histidine. L-Histidinal + H2O + NAD+ <=> L-Histidine + NADH + H+ (R01163, EC 1.1.1.23). Catalysed by histidinol dehydrogenase: hisD.

Reaction sequence 8:
1. L-Aspartate <=> 4-Phospho-L-aspartate. ATP + L-Aspartate <=> ADP + 4-Phospho-L-aspartate (R00480, EC 2.7.2.4). Catalysed by aspartate kinase: GYM46_06385.
2. 4-Phospho-L-aspartate <=> L-Aspartate 4-semialdehyde. L-Aspartate 4-semialdehyde + Orthophosphate + NADP+ <=> 4-Phospho-L-aspartate + NADPH + H+ (R02291, EC 1.2.1.11). Catalysed by aspartate-semialdehyde dehydrogenase: GYM46_08120, GYM46_09570.
3. L-Aspartate 4-semialdehyde <=> (2S,4S)-4-Hydroxy-2,3,4,5-tetrahydrodipicolinate. L-Aspartate 4-semialdehyde + Pyruvate <=> (2S,4S)-4-Hydroxy-2,3,4,5-tetrahydrodipicolinate + H2O (R10147, EC 4.3.3.7). Catalysed by 4-hydroxy-tetrahydrodipicolinate synthase: GYM46_04775, GYM46_15090.
4. (2S,4S)-4-Hydroxy-2,3,4,5-tetrahydrodipicolinate <=> 2,3,4,5-Tetrahydrodipicolinate. 2,3,4,5-Tetrahydrodipicolinate + NAD+ + H2O <=> (2S,4S)-4-Hydroxy-2,3,4,5-tetrahydrodipicolinate + NADH + H+ (R04198, EC 1.17.1.8). Catalysed by 4-hydroxy-tetrahydrodipicolinate reductase: GYM46_07885. Alternatively: 2,3,4,5-Tetrahydrodipicolinate + NADP+ + H2O <=> (2S,4S)-4-Hydroxy-2,3,4,5-tetrahydrodipicolinate + NADPH + H+ (R04199, EC 1.17.1.8). Catalysed by 4-hydroxy-tetrahydrodipicolinate reductase: GYM46_07885.
5. 2,3,4,5-Tetrahydrodipicolinate <=> N-Succinyl-2-L-amino-6-oxoheptanedioate. Succinyl-CoA + 2,3,4,5-Tetrahydrodipicolinate + H2O <=> CoA + N-Succinyl-2-L-amino-6-oxoheptanedioate (R04365, EC 2.3.1.117). Catalysed by 2,3,4,5-tetrahydropyridine-2,6-dicarboxylate N-succinyltransferase: dapD (GYM46_08635).
6. N-Succinyl-2-L-amino-6-oxoheptanedioate <=> N-Succinyl-LL-2,6-diaminoheptanedioate. N-Succinyl-LL-2,6-diaminoheptanedioate + 2-Oxoglutarate <=> N-Succinyl-2-L-amino-6-oxoheptanedioate + L-Glutamate (R04475, EC 2.6.1.17). Catalysed by acetylornithine/N-succinyldiaminopimelate aminotransferase: GYM46_06155.
7. N-Succinyl-LL-2,6-diaminoheptanedioate <=> LL-2,6-Diaminoheptanedioate. N-Succinyl-LL-2,6-diaminoheptanedioate + H2O <=> Succinate + LL-2,6-Diaminoheptanedioate (R02734, EC 3.5.1.18). Catalysed by succinyl-diaminopimelate desuccinylase: dapE (GYM46_06270).
8. LL-2,6-Diaminoheptanedioate <=> meso-2,6-Diaminoheptanedioate (R02735, EC 5.1.1.7). Catalysed by diaminopimelate epimerase: GYM46_07300.
9. meso-2,6-Diaminoheptanedioate <=> L-Lysine. meso-2,6-Diaminoheptanedioate <=> L-Lysine + CO2 (R00451, EC 4.1.1.20). Catalysed by diaminopimelate decarboxylase: lysA (GYM46_09690).

Reaction sequence 9 (genes listed for only part of it):
1. L-Aspartate <=> 4-Phospho-L-aspartate. Reaction R00480 (GYM46_06385), as in step 1 of reaction sequence 8.
2. 4-Phospho-L-aspartate <=> L-Aspartate 4-semialdehyde. Reaction R02291 (GYM46_08120, GYM46_09570), as in step 2 of reaction sequence 8.
3. L-Aspartate 4-semialdehyde <=> L-Homoserine. L-Homoserine + NAD+ <=> L-Aspartate 4-semialdehyde + NADH + H+ (R01773, EC 1.1.1.3). Catalysed by homoserine dehydrogenase: GYM46_04335. Alternatively: L-Homoserine + NADP+ <=> L-Aspartate 4-semialdehyde + NADPH + H+ (R01775, EC 1.1.1.3). Catalysed by homoserine dehydrogenase: GYM46_04335.
4. L-Homoserine <=> O-Succinyl-L-homoserine. Succinyl-CoA + L-Homoserine <=> CoA + O-Succinyl-L-homoserine (R01777, EC 2.3.1.46). Catalysed by homoserine O-acetyltransferase/O-succinyltransferase: GYM46_04340.
5. O-Succinyl-L-homoserine <=> L-Cystathionine. O-Succinyl-L-homoserine + L-Cysteine <=> L-Cystathionine + Succinate (R03260, EC 2.5.1.48). Catalysed by cystathionine gamma-synthase: metB (GYM46_04345).
6. From the product of step 3: L-Homoserine <=> O-Phospho-L-homoserine. ATP + L-Homoserine <=> ADP + O-Phospho-L-homoserine (R01771, EC 2.7.1.39). Catalysed by homoserine kinase type II: thrB (GYM46_04330).
7. O-Phospho-L-homoserine <=> L-Cystathionine. Reaction R13363. No gene is listed for this step.
8. L-Cystathionine <=> L-Homocysteine. L-Cystathionine + H2O <=> L-Homocysteine + Ammonia + Pyruvate (R01286, EC 4.4.1.13). Catalysed by cysteine-S-conjugate beta-lyase: metC (GYM46_15320).
9. L-Homocysteine <=> L-Methionine. 5-Methyltetrahydrofolate + L-Homocysteine <=> Tetrahydrofolate + L-Methionine (R00946, EC 2.1.1.13). Catalysed by 5-methyltetrahydrofolate--homocysteine methyltransferase: metH (GYM46_13630), GYM46_13640. Alternatively: 5-Methyltetrahydropteroyltri-L-glutamate + L-Homocysteine <=> Tetrahydropteroyltri-L-glutamate + L-Methionine (R04405, EC 2.1.1.14). Catalysed by 5-methyltetrahydropteroyltriglutamate--homocysteine methyltransferase: metE (GYM46_13420).

Reaction sequence 10:
1. L-Leucine <=> 4-Methyl-2-oxopentanoate. L-Leucine + 2-Oxoglutarate <=> 4-Methyl-2-oxopentanoate + L-Glutamate (R01090, EC 2.6.1.42). Catalysed by branched-chain amino acid aminotransferase: GYM46_11770.
2. 4-Methyl-2-oxopentanoate + Enzyme N6-(lipoyl)lysine => [Dihydrolipoyllysine-residue (2-methylpropanoyl)transferase] S-(3-methylbutanoyl)dihydrolipoyllysine. 4-Methyl-2-oxopentanoate + Thiamin diphosphate <=> 3-Methyl-1-hydroxybutyl-ThPP + CO2 (R07601, EC 1.2.4.4). Catalysed by 2-oxoisovalerate dehydrogenase E1 component subunit alpha: GYM46_07205; 2-oxoisovalerate dehydrogenase E1 component subunit beta: GYM46_07200. Then: 3-Methyl-1-hydroxybutyl-ThPP + Enzyme N6-(lipoyl)lysine <=> [Dihydrolipoyllysine-residue (2-methylpropanoyl)transferase] S-(3-methylbutanoyl)dihydrolipoyllysine + Thiamin diphosphate (R07602, EC 1.2.4.4). Catalysed by 2-oxoisovalerate dehydrogenase E1 component subunit alpha: GYM46_07205; 2-oxoisovalerate dehydrogenase E1 component subunit beta: GYM46_07200.
3. [Dihydrolipoyllysine-residue (2-methylpropanoyl)transferase] S-(3-methylbutanoyl)dihydrolipoyllysine <=> 3-Methylbutanoyl-CoA + Enzyme N6-(dihydrolipoyl)lysine. 3-Methylbutanoyl-CoA + Enzyme N6-(dihydrolipoyl)lysine <=> CoA + [Dihydrolipoyllysine-residue (2-methylpropanoyl)transferase] S-(3-methylbutanoyl)dihydrolipoyllysine (R04097, EC 2.3.1.168). Catalysed by 2-oxoisovalerate dehydrogenase E2 component (dihydrolipoyl transacylase): GYM46_07195.
4. Enzyme N6-(dihydrolipoyl)lysine <=> Enzyme N6-(lipoyl)lysine. Reaction R07618 (lpdA), as in step 6 of reaction sequence 3.
5. From the product of step 3: 3-Methylbutanoyl-CoA <=> 3-Methylcrotonyl-CoA. 3-Methylbutanoyl-CoA + FAD <=> 3-Methylcrotonyl-CoA + FADH2 (R04095, EC 1.3.8.4, 1.3.8.7). Catalysed by acyl-CoA dehydrogenase: GYM46_14505; isovaleryl-CoA dehydrogenase: GYM46_00845.
6. 3-Methylcrotonyl-CoA <=> 3-Methylglutaconyl-CoA. ATP + 3-Methylcrotonyl-CoA + HCO3- <=> ADP + Orthophosphate + 3-Methylglutaconyl-CoA (R04138, EC 6.4.1.4). Catalysed by 3-methylcrotonyl-CoA carboxylase alpha subunit: GYM46_13130; 3-methylcrotonyl-CoA carboxylase beta subunit: GYM46_00205.
7. 3-Methylglutaconyl-CoA <=> (S)-3-Hydroxy-3-methylglutaryl-CoA. (S)-3-Hydroxy-3-methylglutaryl-CoA <=> 3-Methylglutaconyl-CoA + H2O (R02085, EC 4.2.1.18). Catalysed by methylglutaconyl-CoA hydratase: GYM46_00200.
8. (S)-3-Hydroxy-3-methylglutaryl-CoA <=> Acetoacetate. (S)-3-Hydroxy-3-methylglutaryl-CoA <=> Acetyl-CoA + Acetoacetate (R01360, EC 4.1.3.4). Catalysed by hydroxymethylglutaryl-CoA lyase: GYM46_07645.

Reaction sequence 11:
1. D-Glyceraldehyde 3-phosphate + Pyruvate <=> 1-Deoxy-D-xylulose 5-phosphate. Pyruvate + D-Glyceraldehyde 3-phosphate <=> 1-Deoxy-D-xylulose 5-phosphate + CO2 (R05636, EC 2.2.1.7). Catalysed by 1-deoxy-D-xylulose-5-phosphate synthase: dxs (GYM46_11945).
2. 1-Deoxy-D-xylulose 5-phosphate <=> 2-C-Methyl-D-erythritol 4-phosphate. 2-C-Methyl-D-erythritol 4-phosphate + NADP+ <=> 1-Deoxy-D-xylulose 5-phosphate + NADPH + H+ (R05688, EC 1.1.1.267). Catalysed by 1-deoxy-D-xylulose-5-phosphate reductoisomerase: GYM46_14810.
3. 2-C-Methyl-D-erythritol 4-phosphate <=> 4-(Cytidine 5'-diphospho)-2-C-methyl-D-erythritol. 2-C-Methyl-D-erythritol 4-phosphate + CTP <=> 4-(Cytidine 5'-diphospho)-2-C-methyl-D-erythritol + Diphosphate (R05633, EC 2.7.7.60). Catalysed by 2-C-methyl-D-erythritol 4-phosphate cytidylyltransferase / 2-C-methyl-D-erythritol 2,4-cyclodiphosphate synthase: GYM46_16460.
4. 4-(Cytidine 5'-diphospho)-2-C-methyl-D-erythritol <=> 2-Phospho-4-(cytidine 5'-diphospho)-2-C-methyl-D-erythritol. 4-(Cytidine 5'-diphospho)-2-C-methyl-D-erythritol + ATP <=> 2-Phospho-4-(cytidine 5'-diphospho)-2-C-methyl-D-erythritol + ADP (R05634, EC 2.7.1.148). Catalysed by 4-diphosphocytidyl-2-C-methyl-D-erythritol kinase: GYM46_12410.
5. 2-Phospho-4-(cytidine 5'-diphospho)-2-C-methyl-D-erythritol <=> 2-C-Methyl-D-erythritol 2,4-cyclodiphosphate. 2-Phospho-4-(cytidine 5'-diphospho)-2-C-methyl-D-erythritol <=> 2-C-Methyl-D-erythritol 2,4-cyclodiphosphate + CMP (R05637, EC 4.6.1.12). Catalysed by 2-C-methyl-D-erythritol 4-phosphate cytidylyltransferase / 2-C-methyl-D-erythritol 2,4-cyclodiphosphate synthase: GYM46_16460.
6. 2-C-Methyl-D-erythritol 2,4-cyclodiphosphate <=> 1-Hydroxy-2-methyl-2-butenyl 4-diphosphate. 2-C-Methyl-D-erythritol 2,4-cyclodiphosphate + 2 Reduced ferredoxin <=> 1-Hydroxy-2-methyl-2-butenyl 4-diphosphate + H2O + 2 Oxidized ferredoxin (R08689, EC 1.17.7.1). Catalysed by (E)-4-hydroxy-3-methylbut-2-enyl-diphosphate synthase: ispG (GYM46_06400). Alternatively: 1-Hydroxy-2-methyl-2-butenyl 4-diphosphate + H2O + Oxidized flavodoxin <=> 2-C-Methyl-D-erythritol 2,4-cyclodiphosphate + Reduced flavodoxin (R10859, EC 1.17.7.3). Catalysed by (E)-4-hydroxy-3-methylbut-2-enyl-diphosphate synthase: ispG.
7. 1-Hydroxy-2-methyl-2-butenyl 4-diphosphate <=> Isopentenyl diphosphate. 1-Hydroxy-2-methyl-2-butenyl 4-diphosphate + 2 Reduced ferredoxin + 2 H+ <=> Isopentenyl diphosphate + 2 Oxidized ferredoxin + H2O (R05884, EC 1.17.7.4). Catalysed by 4-hydroxy-3-methylbut-2-en-1-yl diphosphate reductase: ispH (GYM46_12740).
8. Isopentenyl diphosphate <=> Dimethylallyl diphosphate (R01123, EC 5.3.3.2). Catalysed by isopentenyl-diphosphate Delta-isomerase: GYM46_15825.

Reaction sequence 12:
1. ADP <=> dADP. dADP + Thioredoxin disulfide + H2O <=> Thioredoxin + ADP (R02017, EC 1.17.4.1). Catalysed by ribonucleoside-diphosphate reductase alpha chain: GYM46_01205, GYM46_06690, GYM46_14410; ribonucleoside-diphosphate reductase beta chain: GYM46_06780.
2. dADP <=> dATP. ATP + dADP <=> ADP + dATP (R01137, EC 2.7.4.6). Catalysed by nucleoside-diphosphate kinase: ndk (GYM46_01285).
3. New starting compound: GDP <=> dGDP. dGDP + Thioredoxin disulfide + H2O <=> GDP + Thioredoxin (R02019, EC 1.17.4.1). Catalysed by ribonucleoside-diphosphate reductase alpha chain: GYM46_01205, GYM46_06690, GYM46_14410; ribonucleoside-diphosphate reductase beta chain: GYM46_06780.
4. dGDP <=> dGTP. ATP + dGDP <=> ADP + dGTP (R01857, EC 2.7.4.6). Catalysed by nucleoside-diphosphate kinase: ndk.
5. New starting compound: CDP <=> dCDP. dCDP + Thioredoxin disulfide + H2O <=> Thioredoxin + CDP (R02024, EC 1.17.4.1). Catalysed by ribonucleoside-diphosphate reductase alpha chain: GYM46_01205, GYM46_06690, GYM46_14410; ribonucleoside-diphosphate reductase beta chain: GYM46_06780.
6. dCDP <=> dCTP. ATP + dCDP <=> ADP + dCTP (R02326, EC 2.7.4.6). Catalysed by nucleoside-diphosphate kinase: ndk.
7. New starting compound: UDP <=> dUDP. dUDP + Thioredoxin disulfide + H2O <=> Thioredoxin + UDP (R02018, EC 1.17.4.1). Catalysed by ribonucleoside-diphosphate reductase alpha chain: GYM46_01205, GYM46_06690, GYM46_14410; ribonucleoside-diphosphate reductase beta chain: GYM46_06780.
8. dUDP <=> dUTP. ATP + dUDP <=> ADP + dUTP (R02331, EC 2.7.4.6). Catalysed by nucleoside-diphosphate kinase: ndk.

Reaction sequence 13:
1. GTP <=> Formamidopyrimidine nucleoside triphosphate. Reaction R00428 (folE), as in step 1 of reaction sequence 4.
2. Formamidopyrimidine nucleoside triphosphate <=> 2,5-Diaminopyrimidine nucleoside triphosphate. Reaction R05046 (folE), as in step 2 of reaction sequence 4.
3. 2,5-Diaminopyrimidine nucleoside triphosphate <=> 2,5-Diamino-6-(5'-triphosphoryl-3',4'-trihydroxy-2'-oxopentyl)-amino-4-oxopyrimidine. Reaction R05048 (folE), as in step 3 of reaction sequence 4.
4. 2,5-Diamino-6-(5'-triphosphoryl-3',4'-trihydroxy-2'-oxopentyl)-amino-4-oxopyrimidine <=> 7,8-Dihydroneopterin 3'-triphosphate. Reaction R04639 (folE), as in step 4 of reaction sequence 4.
5. 7,8-Dihydroneopterin 3'-triphosphate <=> 6-Carboxy-5,6,7,8-tetrahydropterin. 7,8-Dihydroneopterin 3'-triphosphate + H2O <=> 6-Carboxy-5,6,7,8-tetrahydropterin + Acetaldehyde + Triphosphate (R09959, EC 4.1.2.50). Catalysed by 6-pyruvoyltetrahydropterin/6-carboxytetrahydropterin synthase: GYM46_02540, GYM46_14225.
6. 6-Carboxy-5,6,7,8-tetrahydropterin <=> 7-Carboxy-7-carbaguanine. 6-Carboxy-5,6,7,8-tetrahydropterin <=> 7-Carboxy-7-carbaguanine + Ammonia (R10002, EC 4.3.99.3). Catalysed by 7-carboxy-7-deazaguanine synthase: queE (GYM46_02545).
7. 7-Carboxy-7-carbaguanine <=> 7-Cyano-7-carbaguanine. 2 ATP + Ammonia + 7-Carboxy-7-carbaguanine <=> 2 AMP + 2 Diphosphate + 7-Cyano-7-carbaguanine (R09978, EC 6.3.4.20). Catalysed by 7-cyano-7-deazaguanine synthase: queC (GYM46_02550).
8. 7-Cyano-7-carbaguanine <=> 7-Aminomethyl-7-carbaguanine. 7-Aminomethyl-7-carbaguanine + 2 NADP+ <=> 7-Cyano-7-carbaguanine + 2 NADPH + 2 H+ (R07605, EC 1.7.1.13). Catalysed by 7-cyano-7-deazaguanine reductase: queF (GYM46_01370).

Reaction sequence 14:
1. Phosphoenolpyruvate + D-Erythrose 4-phosphate <=> 2-Dehydro-3-deoxy-D-arabino-heptonate 7-phosphate. Phosphoenolpyruvate + D-Erythrose 4-phosphate + H2O <=> 2-Dehydro-3-deoxy-D-arabino-heptonate 7-phosphate + Orthophosphate (R01826, EC 2.5.1.54). Catalysed by 3-deoxy-7-phosphoheptulonate synthase: GYM46_15920.
2. 2-Dehydro-3-deoxy-D-arabino-heptonate 7-phosphate <=> 3-Dehydroquinate. 2-Dehydro-3-deoxy-D-arabino-heptonate 7-phosphate <=> 3-Dehydroquinate + Orthophosphate (R03083, EC 4.2.3.4). Catalysed by 3-dehydroquinate synthase: GYM46_13710.
3. 3-Dehydroquinate <=> 3-Dehydroshikimate. 3-Dehydroquinate <=> 3-Dehydroshikimate + H2O (R03084, EC 4.2.1.10). Catalysed by 3-dehydroquinate dehydratase II: aroQ (GYM46_01800).
4. 3-Dehydroshikimate <=> Shikimate. Shikimate + NADP+ <=> 3-Dehydroshikimate + NADPH + H+ (R02413, EC 1.1.1.25). Catalysed by shikimate dehydrogenase: GYM46_07465.
5. Shikimate <=> Shikimate 3-phosphate. ATP + Shikimate <=> ADP + Shikimate 3-phosphate (R02412, EC 2.7.1.71). Catalysed by shikimate kinase: GYM46_13705.
6. Shikimate 3-phosphate <=> 5-O-(1-Carboxyvinyl)-3-phosphoshikimate. Phosphoenolpyruvate + Shikimate 3-phosphate <=> Orthophosphate + 5-O-(1-Carboxyvinyl)-3-phosphoshikimate (R03460, EC 2.5.1.19). Catalysed by 3-phosphoshikimate 1-carboxyvinyltransferase: aroA (GYM46_10410).
7. 5-O-(1-Carboxyvinyl)-3-phosphoshikimate <=> Chorismate. 5-O-(1-Carboxyvinyl)-3-phosphoshikimate <=> Chorismate + Orthophosphate (R01714, EC 4.2.3.5). Catalysed by chorismate synthase: aroC (GYM46_13365).

Reaction sequence 15:
1. D-Fructose 6-phosphate <=> D-Glucosamine 6-phosphate. L-Glutamine + D-Fructose 6-phosphate <=> L-Glutamate + D-Glucosamine 6-phosphate (R00768, EC 2.6.1.16). Catalysed by glutamine---fructose-6-phosphate transaminase (isomerizing): glmS (GYM46_08500).
2. D-Glucosamine 6-phosphate <=> alpha-D-Glucosamine 1-phosphate. alpha-D-Glucosamine 1-phosphate <=> D-Glucosamine 6-phosphate (R02060, EC 5.4.2.10). Catalysed by phosphoglucosamine mutase: GYM46_08495.
3. alpha-D-Glucosamine 1-phosphate <=> N-Acetyl-alpha-D-glucosamine 1-phosphate. Acetyl-CoA + alpha-D-Glucosamine 1-phosphate <=> CoA + N-Acetyl-alpha-D-glucosamine 1-phosphate (R05332, EC 2.3.1.157). Catalysed by bifunctional UDP-N-acetylglucosamine pyrophosphorylase / glucosamine-1-phosphate N-acetyltransferase: glmU (GYM46_15885).
4. N-Acetyl-alpha-D-glucosamine 1-phosphate <=> UDP-N-acetyl-alpha-D-glucosamine. UTP + N-Acetyl-alpha-D-glucosamine 1-phosphate <=> Diphosphate + UDP-N-acetyl-alpha-D-glucosamine (R00416, EC 2.7.7.23). Catalysed by bifunctional UDP-N-acetylglucosamine pyrophosphorylase / glucosamine-1-phosphate N-acetyltransferase: glmU.
5. UDP-N-acetyl-alpha-D-glucosamine <=> UDP-N-acetyl-3-(1-carboxyvinyl)-D-glucosamine. Phosphoenolpyruvate + UDP-N-acetyl-alpha-D-glucosamine <=> UDP-N-acetyl-3-(1-carboxyvinyl)-D-glucosamine + Orthophosphate (R00660, EC 2.5.1.7). Catalysed by UDP-N-acetylglucosamine 1-carboxyvinyltransferase: murA (GYM46_00780).
6. UDP-N-acetyl-3-(1-carboxyvinyl)-D-glucosamine <=> UDP-N-acetylmuramate. UDP-N-acetylmuramate + NAD+ <=> UDP-N-acetyl-3-(1-carboxyvinyl)-D-glucosamine + NADH + H+ (R03191, EC 1.3.1.98). Catalysed by UDP-N-acetylmuramate dehydrogenase: murB (GYM46_11690). Alternatively: UDP-N-acetylmuramate + NADP+ <=> UDP-N-acetyl-3-(1-carboxyvinyl)-D-glucosamine + NADPH + H+ (R03192, EC 1.3.1.98). Catalysed by UDP-N-acetylmuramate dehydrogenase: murB.

Reaction sequence 16:
1. Chorismate <=> Anthranilate. Chorismate + Ammonia <=> Anthranilate + Pyruvate + H2O (R00985, EC 4.1.3.27). Catalysed by anthranilate synthase component I: trpE (GYM46_14895); anthranilate synthase component II: GYM46_14885. Alternatively: Chorismate + L-Glutamine <=> Anthranilate + Pyruvate + L-Glutamate (R00986, EC 4.1.3.27). Catalysed by anthranilate synthase component I: trpE; anthranilate synthase component II: GYM46_14885.
2. Anthranilate <=> N-(5-Phospho-D-ribosyl)anthranilate. N-(5-Phospho-D-ribosyl)anthranilate + Diphosphate <=> Anthranilate + 5-Phospho-alpha-D-ribose 1-diphosphate (R01073, EC 2.4.2.18). Catalysed by anthranilate phosphoribosyltransferase: trpD (GYM46_14880).
3. N-(5-Phospho-D-ribosyl)anthranilate <=> 1-(2-Carboxyphenylamino)-1-deoxy-D-ribulose 5-phosphate (R03509, EC 5.3.1.24). Catalysed by phosphoribosylanthranilate isomerase: GYM46_05860.
4. 1-(2-Carboxyphenylamino)-1-deoxy-D-ribulose 5-phosphate <=> Indoleglycerol phosphate. 1-(2-Carboxyphenylamino)-1-deoxy-D-ribulose 5-phosphate <=> Indoleglycerol phosphate + CO2 + H2O (R03508, EC 4.1.1.48). Catalysed by indole-3-glycerol phosphate synthase: trpC (GYM46_14875).
5. Indoleglycerol phosphate <=> L-Tryptophan. L-Serine + Indoleglycerol phosphate <=> L-Tryptophan + D-Glyceraldehyde 3-phosphate + H2O (R02722, EC 4.2.1.20). Catalysed by tryptophan synthase alpha chain: GYM46_05845; tryptophan synthase beta chain: trpB (GYM46_05855).

Reaction sequence 17:
1. Acetyl-CoA + Oxaloacetate <=> Citrate. Reaction R00351 (GYM46_05890, gltA), as in step 1 of reaction sequence 3.
2. Citrate <=> cis-Aconitate. Reaction R01325 (acnA), as in step 2 of reaction sequence 3.
3. cis-Aconitate <=> Isocitrate. Reaction R01900 (acnA), as in step 2 of reaction sequence 3.
4. Isocitrate <=> Glyoxylate. Isocitrate <=> Succinate + Glyoxylate (R00479, EC 4.1.3.1). Catalysed by isocitrate/methylisocitrate lyase: aceA (GYM46_02960).
5. Acetyl-CoA + Glyoxylate <=> (S)-Malate. (S)-Malate + CoA <=> Acetyl-CoA + H2O + Glyoxylate (R00472, EC 2.3.3.9). Catalysed by malate synthase: GYM46_10390.
6. (S)-Malate <=> Oxaloacetate. Reaction R00342 (mdh), as in step 10 of reaction sequence 3.

Reaction sequence 18:
1. Glycerone phosphate <=> D-Glyceraldehyde 3-phosphate. D-Glyceraldehyde 3-phosphate <=> Glycerone phosphate (R01015, EC 5.3.1.1). Catalysed by triosephosphate isomerase (TIM): GYM46_14905.
2. D-Glyceraldehyde 3-phosphate <=> 3-Phospho-D-glyceroyl phosphate. D-Glyceraldehyde 3-phosphate + Orthophosphate + NAD+ <=> 3-Phospho-D-glyceroyl phosphate + NADH + H+ (R01061, EC 1.2.1.12). Catalysed by glyceraldehyde 3-phosphate dehydrogenase (phosphorylating): gap (GYM46_03930).
3. 3-Phospho-D-glyceroyl phosphate <=> 3-Phospho-D-glycerate. ATP + 3-Phospho-D-glycerate <=> ADP + 3-Phospho-D-glyceroyl phosphate (R01512, EC 2.7.2.3). Catalysed by phosphoglycerate kinase: GYM46_03940.
4. 3-Phospho-D-glycerate <=> 2-Phospho-D-glycerate. 2-Phospho-D-glycerate <=> 3-Phospho-D-glycerate (R01518, EC 5.4.2.11). Catalysed by 2,3-bisphosphoglycerate-dependent phosphoglycerate mutase: gpmA (GYM46_04695).
5. 2-Phospho-D-glycerate <=> Phosphoenolpyruvate. 2-Phospho-D-glycerate <=> Phosphoenolpyruvate + H2O (R00658, EC 4.2.1.11). Catalysed by enolase 1/2/3: eno (GYM46_16345).
6. Phosphoenolpyruvate <=> Pyruvate. ATP + Pyruvate <=> ADP + Phosphoenolpyruvate (R00200, EC 2.7.1.40). Catalysed by pyruvate kinase: pyk (GYM46_12645).

Reaction sequence 19:
1. UDP <=> dUDP. Reaction R02018 (GYM46_01205, GYM46_06690, GYM46_14410, GYM46_06780), as in step 7 of reaction sequence 12.
2. dUDP <=> dUTP. Reaction R02331 (ndk), as in step 8 of reaction sequence 12.
3. dUTP <=> dUMP. dUTP + H2O <=> dUMP + Diphosphate (R02100, EC 3.6.1.23). Catalysed by dUTP diphosphatase: dut (GYM46_07870).
4. dUMP <=> dTMP. dUMP + 5,10-Methylenetetrahydrofolate <=> Dihydrofolate + dTMP (R02101, EC 2.1.1.45). Catalysed by thymidylate synthase: GYM46_16200.
5. dTMP <=> dTDP. ATP + dTMP <=> ADP + dTDP (R02094, EC 2.7.4.9). Catalysed by dTMP kinase: GYM46_16530.
6. dTDP <=> dTTP. ATP + dTDP <=> ADP + dTTP (R02093, EC 2.7.4.6). Catalysed by nucleoside-diphosphate kinase: ndk.

Reaction sequence 20:
1. L-Glutamate <=> N-Acetyl-L-glutamate. Acetyl-CoA + L-Glutamate <=> CoA + N-Acetyl-L-glutamate (R00259, EC 2.3.1.1). Catalysed by glutamate N-acetyltransferase / amino-acid N-acetyltransferase: argJ (GYM46_08005).
2. N-Acetyl-L-glutamate <=> N-Acetyl-L-glutamate 5-phosphate. ATP + N-Acetyl-L-glutamate <=> ADP + N-Acetyl-L-glutamate 5-phosphate (R02649, EC 2.7.2.8). Catalysed by acetylglutamate kinase: argB (GYM46_08625).
3. N-Acetyl-L-glutamate 5-phosphate <=> N-Acetyl-L-glutamate 5-semialdehyde. N-Acetyl-L-glutamate 5-semialdehyde + Orthophosphate + NADP+ <=> N-Acetyl-L-glutamate 5-phosphate + NADPH + H+ (R03443, EC 1.2.1.38). Catalysed by N-acetyl-gamma-glutamyl-phosphate reductase: argC (GYM46_15510).
4. N-Acetyl-L-glutamate 5-semialdehyde <=> N-Acetylornithine. N-Acetylornithine + 2-Oxoglutarate <=> N-Acetyl-L-glutamate 5-semialdehyde + L-Glutamate (R02283, EC 2.6.1.11). Catalysed by acetylornithine/N-succinyldiaminopimelate aminotransferase: GYM46_06155.
5. N-Acetylornithine <=> L-Ornithine. N-Acetylornithine + L-Glutamate <=> L-Ornithine + N-Acetyl-L-glutamate (R02282, EC 2.3.1.35). Catalysed by glutamate N-acetyltransferase / amino-acid N-acetyltransferase: argJ.

Reaction sequence 21:
1. IMP <=> Xanthosine 5'-phosphate. IMP + NAD+ + H2O <=> Xanthosine 5'-phosphate + NADH + H+ (R01130, EC 1.1.1.205). Catalysed by IMP dehydrogenase: guaB (GYM46_02350).
2. Xanthosine 5'-phosphate <=> GMP. ATP + Xanthosine 5'-phosphate + Ammonia <=> AMP + Diphosphate + GMP (R01230, EC 6.3.5.2). Catalysed by GMP synthase (glutamine-hydrolysing): guaA (GYM46_02330). Alternatively: ATP + Xanthosine 5'-phosphate + L-Glutamine + H2O <=> AMP + Diphosphate + GMP + L-Glutamate (R01231, EC 6.3.5.2). Catalysed by GMP synthase (glutamine-hydrolysing): guaA.
3. GMP <=> GDP. ATP + GMP <=> ADP + GDP (R00332, EC 2.7.4.8). Catalysed by guanylate kinase: gmk (GYM46_15690).
4. GDP <=> GTP. ATP + GDP <=> ADP + GTP (R00330, EC 2.7.4.6). Catalysed by nucleoside-diphosphate kinase: ndk.

Reaction sequence 22:
1. UMP <=> UDP. ATP + UMP <=> ADP + UDP (R00158, EC 2.7.4.22). Catalysed by uridylate kinase: GYM46_14790.
2. UDP <=> UTP. ATP + UDP <=> ADP + UTP (R00156, EC 2.7.4.6). Catalysed by nucleoside-diphosphate kinase: ndk.
3. UTP <=> CTP. ATP + UTP + Ammonia <=> ADP + Orthophosphate + CTP (R00571, EC 6.3.4.2). Catalysed by CTP synthase: GYM46_14915. Alternatively: ATP + UTP + L-Glutamine + H2O <=> ADP + Orthophosphate + CTP + L-Glutamate (R00573, EC 6.3.4.2). Catalysed by CTP synthase: GYM46_14915.
4. CTP <=> CDP. ATP + CDP <=> ADP + CTP (R00570, EC 2.7.4.6). Catalysed by nucleoside-diphosphate kinase: ndk.

Reaction sequence 23:
1. L-Histidine <=> Urocanate. L-Histidine <=> Urocanate + Ammonia (R01168, EC 4.3.1.3). Catalysed by histidine ammonia-lyase: hutH (GYM46_15830).
2. Urocanate <=> 4-Imidazolone-5-propanoate. 4-Imidazolone-5-propanoate <=> Urocanate + H2O (R02914, EC 4.2.1.49). Catalysed by urocanate hydratase: GYM46_15835.
3. 4-Imidazolone-5-propanoate <=> N-Formimino-L-glutamate. 4-Imidazolone-5-propanoate + H2O <=> N-Formimino-L-glutamate (R02288, EC 3.5.2.7). Catalysed by imidazolonepropionase: GYM46_15855.
4. N-Formimino-L-glutamate <=> N-Formyl-L-glutamate. N-Formimino-L-glutamate + H2O <=> N-Formyl-L-glutamate + Ammonia (R02286, EC 3.5.3.13). Catalysed by formimidoylglutamate deiminase: GYM46_15845.
5. N-Formyl-L-glutamate <=> L-Glutamate. N-Formyl-L-glutamate + H2O <=> Formate + L-Glutamate (R00525, EC 3.5.1.68). Catalysed by N-formylglutamate deformylase: hutG (GYM46_15840).

Reaction sequence 24:
1. L-Aspartate <=> Iminoaspartate. L-Aspartate + Oxygen <=> Iminoaspartate + Hydrogen peroxide (R00481, EC 1.4.3.16). Catalysed by L-aspartate oxidase: GYM46_11530.
2. Iminoaspartate <=> Quinolinate. Quinolinate + 2 H2O + Orthophosphate <=> Iminoaspartate + Glycerone phosphate (R04292, EC 2.5.1.72). Catalysed by quinolinate synthase: nadA (GYM46_11520).
3. Quinolinate <=> Nicotinate D-ribonucleotide. Nicotinate D-ribonucleotide + Diphosphate + CO2 <=> Quinolinate + 5-Phospho-alpha-D-ribose 1-diphosphate (R03348, EC 2.4.2.19). Catalysed by nicotinate-nucleotide pyrophosphorylase (carboxylating): nadC (GYM46_11535).
4. Nicotinate D-ribonucleotide <=> Deamino-NAD+. ATP + Nicotinate D-ribonucleotide <=> Diphosphate + Deamino-NAD+ (R03005, EC 2.7.7.18). Catalysed by nicotinate-nucleotide adenylyltransferase: GYM46_09910.
5. Deamino-NAD+ <=> NAD+. ATP + Deamino-NAD+ + L-Glutamine + H2O <=> AMP + Diphosphate + NAD+ + L-Glutamate (R00257, EC 6.3.5.1). Catalysed by NAD+ synthase (glutamine-hydrolysing): GYM46_02245, GYM46_10035.

Reaction sequence 25:
1. D-Fructose 6-phosphate + D-Glyceraldehyde 3-phosphate <=> D-Erythrose 4-phosphate + D-Xylulose 5-phosphate (R01067, EC 2.2.1.1). Catalysed by transketolase: tkt (GYM46_03625).
2. D-Erythrose 4-phosphate + D-Fructose 6-phosphate <=> Sedoheptulose 7-phosphate + D-Glyceraldehyde 3-phosphate. Sedoheptulose 7-phosphate + D-Glyceraldehyde 3-phosphate <=> D-Erythrose 4-phosphate + D-Fructose 6-phosphate (R08575, EC 2.2.1.2). Catalysed by transaldolase: fsa (GYM46_08275).
3. Sedoheptulose 7-phosphate + D-Glyceraldehyde 3-phosphate <=> D-Ribose 5-phosphate + D-Xylulose 5-phosphate (R01641, EC 2.2.1.1). Catalysed by transketolase: tkt.
4. D-Xylulose 5-phosphate <=> D-Ribulose 5-phosphate. D-Ribulose 5-phosphate <=> D-Xylulose 5-phosphate (R01529, EC 5.1.3.1). Catalysed by ribulose-phosphate 3-epimerase: GYM46_07155.
5. D-Ribulose 5-phosphate <=> D-Ribose 5-phosphate. D-Ribose 5-phosphate <=> D-Ribulose 5-phosphate (R01056, EC 5.3.1.6). Catalysed by ribose 5-phosphate isomerase A: rpiA (GYM46_15880).

Reaction sequence 26:
1. Pantothenate <=> D-4'-Phosphopantothenate. ATP + Pantothenate <=> ADP + D-4'-Phosphopantothenate (R03018, EC 2.7.1.33). Catalysed by type III pantothenate kinase: GYM46_14715.
2. D-4'-Phosphopantothenate <=> (R)-4'-Phosphopantothenoyl-L-cysteine. CTP + D-4'-Phosphopantothenate + L-Cysteine <=> CMP + Diphosphate + (R)-4'-Phosphopantothenoyl-L-cysteine (R04231, EC 6.3.2.5). Catalysed by phosphopantothenoylcysteine decarboxylase / phosphopantothenate---cysteine ligase: coaBC (GYM46_07865).
3. (R)-4'-Phosphopantothenoyl-L-cysteine <=> Pantetheine 4'-phosphate. (R)-4'-Phosphopantothenoyl-L-cysteine <=> Pantetheine 4'-phosphate + CO2 (R03269, EC 4.1.1.36). Catalysed by phosphopantothenoylcysteine decarboxylase / phosphopantothenate---cysteine ligase: coaBC.
4. Pantetheine 4'-phosphate <=> Dephospho-CoA. ATP + Pantetheine 4'-phosphate <=> Diphosphate + Dephospho-CoA (R03035, EC 2.7.7.3). Catalysed by pantetheine-phosphate adenylyltransferase: coaD (GYM46_02705).
5. Dephospho-CoA <=> CoA. ATP + Dephospho-CoA <=> ADP + CoA (R00130, EC 2.7.1.24). Catalysed by dephospho-CoA kinase: GYM46_07470.

Reaction sequence 27:
1. GTP <=> (8S)-3',8-Cyclo-7,8-dihydroguanosine 5'-triphosphate. GTP + S-Adenosyl-L-methionine + Reduced acceptor <=> (8S)-3',8-Cyclo-7,8-dihydroguanosine 5'-triphosphate + 5'-Deoxyadenosine + L-Methionine + Acceptor (R09394, EC 4.1.99.22). Catalysed by GTP 3',8-cyclase: moaA (GYM46_14385).
2. (8S)-3',8-Cyclo-7,8-dihydroguanosine 5'-triphosphate <=> Precursor Z. (8S)-3',8-Cyclo-7,8-dihydroguanosine 5'-triphosphate + H2O <=> Precursor Z + Diphosphate (R11372, EC 4.6.1.17). Catalysed by cyclic pyranopterin monophosphate synthase: moaC (GYM46_14425).
3. Precursor Z <=> Molybdopterin. Precursor Z + 2 Thiocarboxy-[sulfur-carrier protein] <=> Molybdopterin + 2 Sulfur-carrier protein (R09395, EC 2.8.1.12). Catalysed by molybdopterin synthase catalytic subunit: GYM46_14435.
4. Molybdopterin <=> Adenylated molybdopterin. ATP + Molybdopterin <=> Diphosphate + Adenylated molybdopterin (R09726, EC 2.7.7.75). Catalysed by molybdopterin adenylyltransferase: moaB (GYM46_14430).

The pathway described above: Metabolic pathways - Brevundimonas mediterranea
KEGG pathway bmed01100
